Tricarboxylic acid cycle and glyoxylate/dicarboxylate metabolism in an organism or community that the file does not name
Subsystem of Genome-scale metabolic model for hepatocytes, iHepatocytes2322 (RyanYip-Kat/scCompass), a genome-scale metabolic model of an organism or community that the file does not name. It holds 44 reactions.

1. HMR_4111, EC 1.1.1.42
   oxalosuccinate -> AKG + CO2  (cytosol)

2. HMR_4112, EC 1.1.1.42
   oxalosuccinate -> AKG + CO2  (mitochondrion)

3. HMR_4209, EC 1.2.4.2
   AKG + thiamin-PP -> 3-carboxy-1-hydroxypropyl-ThPP + CO2  (mitochondrion)

4. HMR_6413, EC 1.2.4.2
   3-carboxy-1-hydroxypropyl-ThPP + lipoamide -> S-succinyldihydrolipoamide + thiamin-PP  (mitochondrion)

5. HMR_6414, EC 2.3.1.61
   CoA + S-succinyldihydrolipoamide <-> dihydrolipoamide + succinyl-CoA  (mitochondrion)

6. HMR_3787, EC 2.8.3.5
   acetoacetate + succinyl-CoA -> acetoacetyl-CoA + succinate  (mitochondrion)

7. HMR_4147, EC 6.2.1.4
   CoA + GTP + succinate <-> GDP + Pi + succinyl-CoA  (mitochondrion)

8. HMR_4152, EC 6.2.1.5
   ADP + Pi + succinyl-CoA <-> ATP + CoA + succinate  (mitochondrion)

9. HMR_4652, EC 1.3.5.1
   fumarate + ubiquinol <-> succinate + ubiquinone  (mitochondrion)

10. HMR_8743, EC 1.3.5.1
   FADH2 + fumarate <-> FAD + succinate  (mitochondrion)

11. HMR_5297, EC 1.2.4.2
   AKG + CoA + NAD+ -> CO2 + H+ + NADH + succinyl-CoA  (mitochondrion)

12. HMR_6411, EC 1.2.4.2
   AKG + lipoamide -> CO2 + S-succinyldihydrolipoamide  (mitochondrion)

13. HMR_4113, EC 1.1.1.42
   oxalosuccinate -> AKG + CO2  (compartment p)

14. HMR_4149, EC 2.3.3.8
   ATP + citrate + CoA -> acetyl-CoA + ADP + OAA + Pi  (cytosol)

15. HMR_4139, EC 1.1.1.37
   H+ + NADH + OAA <-> malate + NAD+  (cytosol)

16. HMR_4408, EC 4.2.1.2
   fumarate + H2O <-> malate  (cytosol)

17. HMR_4410, EC 4.2.1.2
   fumarate + H2O <-> malate  (mitochondrion)

18. HMR_4141, EC 1.1.1.37
   H+ + NADH + OAA <-> malate + NAD+  (mitochondrion)

19. HMR_4454, EC 4.2.1.3
   citrate <-> isocitrate  (cytosol)

20. HMR_0710, EC 1.1.1.42
   isocitrate + NADP+ -> AKG + CO2 + H+ + NADPH  (cytosol)

21. HMR_4585, EC 1.1.1.42
   H+ + NADPH + oxalosuccinate <-> isocitrate + NADP+  (cytosol)

22. HMR_4458, EC 4.2.1.3
   cis-aconitate + H2O <-> citrate  (mitochondrion)

23. HMR_4145, EC 2.3.3.1, 2.3.3.3
   citrate + CoA <-> acetyl-CoA + H2O + OAA  (mitochondrion)

24. HMR_4456, EC 4.2.1.3
   citrate <-> isocitrate  (mitochondrion)

25. HMR_3957, EC 1.1.1.41
   isocitrate + NAD+ -> AKG + CO2 + H+ + NADH  (mitochondrion)

26. HMR_3958, EC 1.1.1.42
   isocitrate + NADP+ -> AKG + CO2 + H+ + NADPH  (mitochondrion)

27. HMR_4586, EC 1.1.1.42
   H+ + NADPH + oxalosuccinate <-> isocitrate + NADP+  (mitochondrion)

28. HMR_4588, EC 1.1.1.42
   H+ + NADH + oxalosuccinate <-> isocitrate + NAD+  (mitochondrion)

29. HMR_4589, EC 4.2.1.3
   cis-aconitate + H2O <-> isocitrate  (mitochondrion)

30. HMR_5294, EC 4.1.-.-
   citrate -> acetate + OAA  (mitochondrion)

31. HMR_4465, EC 1.1.1.79, 1.1.1.81
   H+ + hydroxypyruvate + NADPH -> glycerate + NADP+  (cytosol)

32. HMR_8781
   ATP + glycerate -> 2-phospho-D-glycerate + ADP  (cytosol)

33. HMR_4587, EC 1.1.1.42
   H+ + NADPH + oxalosuccinate <-> isocitrate + NADP+  (compartment p)

34. HMR_7706, EC 1.1.3.15
   glycolate + O2 -> glyoxalate + H2O2  (compartment p)

35. HMR_7704, EC 1.1.3.15
   glyoxalate + H2O + O2 -> H2O2 + oxalate  (compartment p)

36. HMR_8772, EC 2.7.1.3
   ATP + D-xylulose -> ADP + D-xylulose-1-phosphate  (cytosol)

37. HMR_8773, EC 4.1.2.13
   D-xylulose-1-phosphate <-> DHAP + glycolaldehyde  (cytosol)

38. HMR_8775, EC 1.2.1.4, 1.2.1.5
   glycolaldehyde + H2O + NAD+ -> glycolate + H+ + NADH  (cytosol)

39. HMR_8774
   hydroxypyruvate -> CO2 + glycolaldehyde  (cytosol)

40. HMR_8777
   hydroxypyruvate -> CO2 + glycolaldehyde  (mitochondrion)

41. HMR_8778, EC 1.2.1.3
   glycolaldehyde + H2O + NAD+ -> glycolate + H+ + NADH  (mitochondrion)

42. HMR_8779
   glyoxalate + H+ + NADPH -> glycolate + NADP+  (mitochondrion)

43. HMR_8780, EC 1.1.1.27
   glyoxalate + H2O + NAD+ -> H+ + NADH + oxalate  (cytosol)

44. HMR_8782, EC 1.1.1.79, 1.1.1.81
   H+ + hydroxypyruvate + NADH -> glycerate + NAD+  (cytosol)